Fructose and mannose metabolism in Latilactobacillus sakei
Subsystem of Latilactobacillus_sakei_ELA214391_testmultiplegenomes (TheMEMOLab/SalmonMicrobialGenomeAtlas_SMGA), a genome-scale metabolic model of Latilactobacillus sakei. It holds 4 reactions and 4 genes.
The model file names no subsystems; reactions are grouped by the subsystem or pathway that their identifiers have in BiGG, VMH, KEGG or MetaCyc, so a group may be only a fragment of its pathway.

- D-Mannose 6-phosphate <=> D-Mannose 1-phosphate in the cytosol. D mannose 6 phosphate 1 6 phosphomutase (EC 5.4.2.8), encoded by Latilactobacillus_sakei_ELA214391__testmultiplegenomes.RAST.CDS.546.
- ATP + D-Fructose 1-phosphate => H+ + ADP + D-Fructose 1,6-bisphosphate in the cytosol. ATP D fructose 1 phosphate 6 phosphotransferase (EC 2.7.1.56), encoded by Latilactobacillus_sakei_ELA214391__testmultiplegenomes.RAST.CDS.1103.
- D-Fructose 1-phosphate <=> Dihydroxyacetone phosphate + D-Glyceraldehyde in the cytosol. D Fructose 1 phosphate D glyceraldehyde 3 phosphate lyase (EC 4.1.2.13), encoded by Latilactobacillus_sakei_ELA214391__testmultiplegenomes.RAST.CDS.1640.
- L Sorbose + nprsphis <=> srbL1p + phis in the cytosol. Protein Npai phosphohistidine sugar Npai phosphotransferase (EC 2.7.1.69), encoded by Latilactobacillus_sakei_ELA214391__testmultiplegenomes.RAST.CDS.480.